604330.0 (lanl/friendlyNets): Galactose metabolism
Organism: Parafannyhessea umbonata
13 reactions and 10 genes.
The model file names no subsystems; reactions are grouped by the subsystem or pathway that their identifiers have in BiGG, VMH, KEGG or MetaCyc, so a group may be only a fragment of its pathway.

reaction | equation | compartment | EC | gene rule | PMID
rxn02314_c0: ATP:D-tagatose-6-phosphate 1-phosphotransferase | D-Tagatose 6-phosphate + ATP -> D-Tagatose 1,6-biphosphate + ADP + H+ | cytosol | 2.7.1.11, 2.7.1.144, 2.7.1.56 | SDR67454.1 | -
rxn00214_c0: UDPglucose 4-epimerase | UDP-glucose <-> UDP-galactose | cytosol | 5.1.3.2 | SDR94076.1 | -
rxn00358_c0: UDP-D-galactopyranose furanomutase | UDP-galactose <-> UDP-D-galacto-1,4-furanose | cytosol | 5.4.99.9 | SDR75268.1 | -
rxn00701_c0: UDPglucose:alpha-D-galactose-1-phosphate uridylyltransferase | UDP-glucose + D-Galactose 1-phosphate <-> UDP-galactose + Glucose-1-phosphate | cytosol | 2.7.7.12 | SDR67200.1 | -
rxn06934_c0: Protein-N(pai)-phosphohistidine:sugar N(pai)-phosphotransferase | Dulcose + Protein N-pros-phosphohistidine <-> Galactitol 1-phosphate + Protein histidine | cytosol | 2.7.1.69 | SDR98049.1 or SDR93757.1 | -
rxn03504_c0: N-Acetyl-D-galactosamine 6-phosphate amidohydrolase | N-Acetyl-D-galactosamine 6-phosphate + H2O <-> D-Galactosamine 6-phosphate + Acetate | cytosol | 3.5.1.25 | SDS00792.1 | -
rxn02596_c0: a-galactosidase (stachyose) | Stachyose + H2O -> Galactose + Melitose | cytosol | 3.2.1.22 | SDR67186.1 | -
rxn00817_c0: melibiose galactohydrolase | Melibiose + H2O <-> D-Glucose + Galactose | cytosol | 3.2.1.22 | SDR67186.1 | -
rxn00808_c0: ATP:D-galactose 1-phosphotransferase | ATP + Galactose -> ADP + H+ + D-Galactose 1-phosphate | cytosol | 2.7.1.6 | SDR67192.1 | -
rxn00355_c0: UTP:alpha-D-galactose-1-phosphate uridylyltransferase | D-Galactose 1-phosphate + UTP -> PPi + UDP-galactose | cytosol | 2.7.7.10 | SDR67200.1 | -
rxn00818_c0: Raffinose galactohydrolase | Melitose + H2O -> Sucrose + Galactose | cytosol | 3.2.1.22 | SDR67186.1 | -
rxn00575_c0: sucrose glucohydrolase | Sucrose + H2O -> D-Glucose + D-Fructose | cytosol | 3.2.1.10, 3.2.1.20, 3.2.1.48 | SDR64968.1 | -
rxn03838_c0: rxn03838 | Manninotriose + H2O -> Galactose + Melibiose | cytosol | 3.2.1.22 | SDR67186.1 | -

Genes: SDR67454.1, SDR94076.1, SDR64968.1, SDR75268.1, SDR98049.1, SDR93757.1, SDR67186.1, SDR67200.1, SDS00792.1, SDR67192.1